One subsystem of GCF_964250005.1 (pascalaldo/bigg_models_data), a genome-scale metabolic model of an organism or community that the file does not name: 3 reactions.
The model file names no subsystems; reactions are grouped by the subsystem or pathway that their identifiers have in BiGG, VMH, KEGG or MetaCyc, so a group may be only a fragment of its pathway.

reaction | equation | compartment | EC | gene rule | PMID
Cellulose synthase  UDP forming | H2O [cytosol] + 4 UDPglucose [cytosol] → Cellulose (n=4 repeating units) [periplasm] + 4 H+ [cytosol] + 4 UDP [cytosol] | several | - | - | -
Endo 1 4 D glucanase cellolose | Cellulose (n=4 repeating units) + H2O → 2 Cellobiose | periplasm | - | - | -
Beta glucosidase  periplasmic | Cellobiose + H2O → 2 D-Glucose | periplasm | - | - | -

Subsystem: Cell Envelope Biosynthesis, Cellulose Metabolism